Pathway: Streptomycin biosynthesis - Xanthomonas sp. CFBP 8445
KEGG pathway xab00521
Organism: Xanthomonas sp. CFBP 8445 (Prokaryotes > Bacteria > other Gammaproteobacteria > Xanthomonas)
Projected from a reference pathway through KEGG orthologs, so not all of it need apply to this organism.
Only part of this genome's gene assignments is listed here.
Class: Metabolism > Biosynthesis of other secondary metabolites

[Reactions]
  dTDP-glucose => dTDP-4-oxo-6-deoxy-D-glucose. dTDP-glucose <=> dTDP-4-oxo-6-deoxy-D-glucose + H2O (R06513, EC 4.2.1.46). Catalysed by dTDP-glucose 4,6-dehydratase: rfbB (NUG21_17595).
  dTDP-4-dehydro-beta-L-rhamnose => dTDP-L-rhamnose. dTDP-L-rhamnose + NADP+ <=> dTDP-4-dehydro-beta-L-rhamnose + NADPH + H+ (R02777, EC 1.1.1.133). Catalysed by dTDP-4-dehydrorhamnose reductase: rfbD (NUG21_17580).
